# Metabolic pathways - Mizuhopecten yessoensis (Yesso scallop) (part 10 of 11)
KEGG pathway myi01100
Organism: Mizuhopecten yessoensis (Yesso scallop) (Eukaryotes > Animals > other Protostomes > Mollusks)
The steps and any description are KEGG's general ones. This genome's genes are matched to them by orthology.

[Further reactions]
- Paragloboside <=> IV2Fuc-nLc4Cer. GDP-L-fucose + Paragloboside <=> GDP + IV2Fuc-nLc4Cer (R06024, EC 2.4.1.69). Catalysed by galactoside 2-L-fucosyltransferase 1/2: 110441722, 110443797, 110446355, 110446386, 110447282, 110447822, 110450057, 110450361, 110452484, 110452526, 110452548, 110452860, 110453471, 110455288, 110460015, 110464228, 110464242, 110464244, 110466462, 110466463, 110466972.
- Paragloboside <=> PX2. UDP-N-acetyl-D-galactosamine + Paragloboside <=> UDP + PX2 (R11378, EC 2.4.1.79). Catalysed by galactosylgalactosylglucosylceramide beta-D-acetylgalactosaminyltransferase: 110441288, 110452220, 110453853, 110460297, 110463413.
- L-Fucose <=> L-Fucono-1,5-lactone. L-Fucose + NAD+ <=> L-Fucono-1,5-lactone + NADH + H+ (R08926, EC 1.1.1.122). Catalysed by D-threo-aldose 1-dehydrogenase: 110453722.
- Dolichyl diphosphate <=> Dolichyl phosphate. Dolichyl diphosphate + H2O <=> Dolichyl phosphate + Orthophosphate (R01004, EC 3.6.1.43). Catalysed by dolichyldiphosphatase: 110464413.
- Peptide <=> L-Proline. Peptide + H2O <=> L-Proline + Peptide (R00135, EC 3.4.11.5). Catalysed by proline iminopeptidase: 110457915, 110457918; cytosol aminopeptidase: 110462343.
- Pyridoxal <=> Pyridoxal phosphate. Pyridoxal phosphate + H2O <=> Pyridoxal + Orthophosphate (R00173, EC 3.1.3.74). Catalysed by pyridoxal phosphate phosphatase PHOSPHO2: 110442689.
- 4-Hydroxy-2-oxoglutarate <=> Glyoxylate. 4-Hydroxy-2-oxoglutarate <=> Pyruvate + Glyoxylate (R00470, EC 4.1.3.16). Catalysed by 4-hydroxy-2-oxoglutarate aldolase: 110455405.
- L-Asparagine <=> L-Aspartate. L-Asparagine + H2O <=> L-Aspartate + Ammonia (R00485, EC 3.5.1.1). Catalysed by L-asparaginase / beta-aspartyl-peptidase: 110455942.
- L-Asparagine <=> L-Aspartate. ATP + L-Aspartate + L-Glutamine + H2O <=> AMP + Diphosphate + L-Asparagine + L-Glutamate (R00578, EC 6.3.5.4). Catalysed by asparagine synthase (glutamine-hydrolysing): 110463668, 110463678, 110463724, 110463731.
- ITP <=> IDP. ITP + H2O <=> IDP + Orthophosphate (R00719, EC 3.6.1.5). Catalysed by apyrase: 110450013.
- IDP <=> IMP. IDP + H2O <=> IMP + Orthophosphate (R00961, EC 3.6.1.5, 3.6.1.6, 3.6.1.64). Catalysed by apyrase: 110450013; ectonucleoside triphosphate diphosphohydrolase 5/6: 110461877; soluble calcium-activated nucleotidase 1: 110449883; ectonucleoside triphosphate diphosphohydrolase 4: 110460693; U8 snoRNA-decapping enzyme: 110444005, 110464043.
- ITP <=> IMP. ITP + H2O <=> IMP + Diphosphate (R00720, EC 3.6.1.66). Catalysed by XTP/dITP diphosphohydrolase: 110459730.
- ITP <=> IDP. ATP + IDP <=> ADP + ITP (R00722, EC 2.7.4.6). Catalysed by nucleoside-diphosphate kinase: 110449620, 110460079; adenylate/nucleoside-diphosphate kinase: 110450702.
- Ethanol <=> Acetaldehyde. Ethanol + NADP+ <=> Acetaldehyde + NADPH + H+ (R00746, EC 1.1.1.2). Catalysed by alcohol dehydrogenase (NADP+): 110455981.
- Ethanol <=> Acetaldehyde. Ethanol + NAD+ <=> Acetaldehyde + NADH + H+ (R00754, EC 1.1.1.1). Catalysed by S-(hydroxymethyl)glutathione dehydrogenase / alcohol dehydrogenase: 110465605.
- D-Sorbitol <=> D-Fructose. D-Sorbitol + NAD+ <=> D-Fructose + NADH + H+ (R00875, EC 1.1.1.14). Catalysed by L-iditol 2-dehydrogenase: 110443461, 110450739, 110463315, 110463316.
- beta-Alanyl-L-arginine <=> beta-Alanine. ATP + L-Arginine + beta-Alanine <=> ADP + Orthophosphate + beta-Alanyl-L-arginine (R00912, EC 6.3.2.11). Catalysed by carnosine synthase: 110448302.
- P1,P4-Bis(5'-uridyl) tetraphosphate <=> UTP. P1,P4-Bis(5'-uridyl) tetraphosphate + H2O <=> UTP + UMP (R00969, EC 3.6.1.17). Catalysed by bis(5'-nucleosidyl)-tetraphosphatase: 110444206, 110455017.
- Dolichyl phosphate D-mannose <=> GDP-mannose + Dolichyl phosphate. GDP-mannose + Dolichyl phosphate <=> GDP + Dolichyl phosphate D-mannose (R01009, EC 2.4.1.83). Catalysed by dolichol-phosphate mannosyltransferase: 110453627; dolichol-phosphate mannosyltransferase subunit 3: 110453218.
- D-Ribose <=> D-Ribose 5-phosphate. ATP + D-Ribose <=> ADP + D-Ribose 5-phosphate (R01051, EC 2.7.1.15). Catalysed by ribokinase: 110446830.
- ADP-ribose <=> D-Ribose 5-phosphate. ADP-ribose + H2O <=> AMP + D-Ribose 5-phosphate (R01054, EC 3.6.1.13, 3.6.1.53). Catalysed by manganese-dependent ADP-ribose/CDP-alcohol diphosphatase: 110448605, 110448607, 110448642; ADP-ribose diphosphatase / 8-oxo-dGDP phosphatase / ADP-D-ribose pyrophosphorylase: 110448861; ADP-ribose diphosphatase: 110454081.
- Histamine <=> L-Histidine. L-Histidine <=> Histamine + CO2 (R01167, EC 4.1.1.22). Catalysed by histidine decarboxylase: 110458956.
- P1,P4-Bis(5'-guanosyl) tetraphosphate <=> GTP. P1,P4-Bis(5'-guanosyl) tetraphosphate + H2O <=> GTP + GMP (R01232, EC 3.6.1.17). Catalysed by bis(5'-nucleosidyl)-tetraphosphatase: 110444206, 110455017.
- 2-Oxosuccinamate <=> Oxaloacetate. 2-Oxosuccinamate + H2O <=> Oxaloacetate + Ammonia (R00348, EC 3.5.1.3). Catalysed by omega-amidase: 110463800.
- Acyl-[acyl-carrier protein] <=> trans-2,3-Dehydroacyl-[acyl-carrier protein]. Acyl-[acyl-carrier protein] + NADP+ <=> trans-2,3-Dehydroacyl-[acyl-carrier protein] + NADPH + H+ (R01404, EC 1.3.1.-). Catalysed by fatty acid synthase, animal type: 110448576, 110453408, 110453914; mitochondrial enoyl-[acyl-carrier protein] reductase / trans-2-enoyl-CoA reductase: 110465409.
- D-Xylose <=> D-Xylonolactone. D-Xylose + NADP+ <=> D-Xylonolactone + NADPH + H+ (R01430, EC 1.1.1.179). Catalysed by dihydrodiol dehydrogenase / D-xylose 1-dehydrogenase (NADP): 110455909.
- D-Xylose <=> Xylitol. Xylitol + NADP+ <=> D-Xylose + NADPH + H+ (R01431, EC 1.1.1.21). Catalysed by aldehyde reductase: 110466386.
- D-Xylose <=> D-Xylulose (R01432, EC 5.3.1.5). Catalysed by xylose isomerase: 110448554.
- Cob(I)alamin <=> Cobamide coenzyme. ATP + Cob(I)alamin <=> Triphosphate + Cobamide coenzyme (R01492, EC 2.5.1.17). Catalysed by cob(I)alamin adenosyltransferase: 110461368.
- Deoxycytidine <=> dCMP. dCMP + H2O <=> Deoxycytidine + Orthophosphate (R01664, EC 3.1.3.5, 3.1.3.89). Catalysed by 5'-nucleotidase: 110443222, 110449760, 110455389, 110457559, 110465053; 5'-deoxynucleotidase: 110452158; 5'-nucleotidase: 110450710, 110455109.
- Butanoic acid <=> Butanoyl-CoA. ATP + Butanoic acid + CoA <=> AMP + Diphosphate + Butanoyl-CoA (R01176, EC 6.2.1.2). Catalysed by medium-chain acyl-CoA synthetase: 110441499.
- Pyridoxal <=> Pyridoxamine. Pyridoxamine + H2O + Oxygen <=> Pyridoxal + Ammonia + Hydrogen peroxide (R01710, EC 1.4.3.5). Catalysed by pyridoxamine 5'-phosphate oxidase: 110465131.
- Pyridoxal <=> Pyridoxine. Pyridoxine + Oxygen <=> Pyridoxal + Hydrogen peroxide (R01711, EC 1.4.3.5). Catalysed by pyridoxamine 5'-phosphate oxidase: 110465131.
- (R)-S-Lactoylglutathione <=> (R)-Lactate. (R)-S-Lactoylglutathione + H2O <=> Glutathione + (R)-Lactate (R01736, EC 3.1.2.6). Catalysed by hydroxyacylglutathione hydrolase: 110452276.
- D-Sorbitol <=> alpha-D-Glucose. D-Sorbitol + NADP+ <=> alpha-D-Glucose + NADPH + H+ (R01787, EC 1.1.1.21). Catalysed by aldehyde reductase: 110466386.
- Sedoheptulose <=> Sedoheptulose 7-phosphate. ATP + Sedoheptulose <=> ADP + Sedoheptulose 7-phosphate (R01844, EC 2.7.1.14). Catalysed by sedoheptulokinase: 110457831.
- D-Glucosamine <=> D-Glucosamine 6-phosphate. ATP + D-Glucosamine <=> ADP + D-Glucosamine 6-phosphate (R01961, EC 2.7.1.1). Catalysed by hexokinase: 110441973, 110461639, 110462998.
- Histamine <=> Imidazole-4-acetaldehyde. Histamine + Oxygen + H2O <=> Imidazole-4-acetaldehyde + Ammonia + Hydrogen peroxide (R02150, EC 1.4.3.22). Catalysed by diamine oxidase: 110451868, 110456357, 110456359, 110456366, 110456370, 110458341, 110463954.
- Imidazole-4-acetaldehyde <=> Imidazole-4-acetate. Imidazole-4-acetaldehyde + NAD+ + H2O <=> Imidazole-4-acetate + NADH + H+ (R04065, EC 1.2.1.3). Catalysed by aldehyde dehydrogenase (NAD+): 110442994, 110445647, 110454302, 110458028, 110458317; aldehyde dehydrogenase family 9 member A1: 110463364; aldehyde dehydrogenase family 7 member A1: 110455019.
- N-Methylhistamine <=> Methylimidazole acetaldehyde. N-Methylhistamine + H2O + Oxygen <=> Methylimidazole acetaldehyde + Ammonia + Hydrogen peroxide (R04674, EC 1.4.3.22, 1.4.3.4). Catalysed by monoamine oxidase: 110440594, 110440759, 110441471, 110452665, 110453888, 110454725, 110464211, 110464212; diamine oxidase: 110451868, 110456357, 110456359, 110456366, 110456370, 110458341, 110463954.
- 5alpha-Pregnane-3,20-dione <=> Progesterone. 5alpha-Pregnane-3,20-dione + NADP+ <=> Progesterone + NADPH + H+ (R02208, EC 1.3.1.22). Catalysed by 3-oxo-5-alpha-steroid 4-dehydrogenase 3 / polyprenol reductase: 110466723.
- Prostaglandin H2 <=> Prostaglandin G2. Prostaglandin H2 + Acceptor + H2O <=> Prostaglandin G2 + Reduced acceptor (R00073, EC 1.14.99.1). Catalysed by prostaglandin-endoperoxide synthase 2: 110451344.
- Prostaglandin G2 <=> Arachidonate. Arachidonate + 2 Oxygen <=> Prostaglandin G2 (R01590, EC 1.14.99.1). Catalysed by prostaglandin-endoperoxide synthase 2: 110451344.
- Arachidonate <=> Phosphatidylcholine. Phosphatidylcholine + H2O <=> 1-Acyl-sn-glycero-3-phosphocholine + Arachidonate (R01317, EC 3.1.1.4). Catalysed by secretory phospholipase A2: 110441292, 110447078, 110450227, 110453547, 110456877, 110457150, 110458383, 110458577, 110467353; phospholipase B1, membrane-associated: 110455531, 110460882; cytosolic phospholipase A2: 110451342, 110452243, 110455901; calcium-independent phospholipase A2: 110446157; HRAS-like suppressor 3: 110448964, 110450514, 110451019, 110464866, 110464887, 110467424, 110467455, 110467458, 110467460.
- 12(S)-HPETE <=> Hepoxilin A3 (R07039, EC 5.4.4.7). Catalysed by hydroperoxy icosatetraenoate dehydratase/isomerase: 110442376.
- 12(S)-HPETE <=> Hepoxilin B3 (R07040, EC 5.4.4.7). Catalysed by hydroperoxy icosatetraenoate dehydratase/isomerase: 110442376.
- Prostaglandin D2 <=> Prostaglandin H2. Prostaglandin H2 <=> Prostaglandin D2 (R02266, EC 5.3.99.2). Catalysed by prostaglandin-H2 D-isomerase / glutathione transferase: 110440743, 110452991, 110454932, 110455047, 110455126, 110463325, 110463331, 110466265, 110466267, 110466268, 110466278, 110466280, 110466284.
- Nicotinamide-beta-riboside <=> Nicotinamide. Nicotinamide-beta-riboside + Orthophosphate <=> Nicotinamide + alpha-D-Ribose 1-phosphate (R02294, EC 2.4.2.1). Catalysed by purine-nucleoside phosphorylase: 110450806.
- Nicotinamide-beta-riboside <=> Nicotinamide D-ribonucleotide. Nicotinamide D-ribonucleotide + H2O <=> Nicotinamide-beta-riboside + Orthophosphate (R02323, EC 3.1.3.5). Catalysed by 5'-nucleotidase: 110443222, 110449760, 110455389, 110457559, 110465053; 5'-nucleotidase: 110450710, 110455109.
- Nicotinamide D-ribonucleotide <=> NAD+. NAD+ + H2O <=> AMP + Nicotinamide D-ribonucleotide (R00103, EC 3.6.1.22). Catalysed by NAD+ diphosphatase: 110461654.
- Nicotinamide D-ribonucleotide <=> NAD+. ATP + Nicotinamide D-ribonucleotide <=> Diphosphate + NAD+ (R00137, EC 2.7.7.1, 2.7.7.18). Catalysed by nicotinamide mononucleotide adenylyltransferase: 110464509.
- Nicotinamide D-ribonucleotide <=> Nicotinamide. Nicotinamide D-ribonucleotide + Diphosphate <=> Nicotinamide + 5-Phospho-alpha-D-ribose 1-diphosphate (R01271, EC 2.4.2.12). Catalysed by nicotinamide phosphoribosyltransferase: 110460388.
- Nicotinamide-beta-riboside <=> Nicotinamide D-ribonucleotide. ATP + Nicotinamide-beta-riboside <=> ADP + Nicotinamide D-ribonucleotide (R02324, EC 2.7.1.22). Catalysed by nicotinamide/nicotinate riboside kinase: 110445706.
- Bilirubin <=> Bilirubin beta-diglucuronide. 2 UDP-glucuronate + Bilirubin <=> 2 UDP + Bilirubin beta-diglucuronide (R02389, EC 2.4.1.17). Catalysed by glucuronosyltransferase: 110455290, 110455291, 110459832.
- Bilirubin <=> Biliverdin. Bilirubin + NAD+ <=> Biliverdin + NADH + H+ (R02391, EC 1.3.1.24). Catalysed by biliverdin reductase: 110447723; biliverdin reductase / flavin reductase: 110448057.
- Bilirubin <=> Biliverdin. Bilirubin + NADP+ <=> Biliverdin + NADPH + H+ (R02393, EC 1.3.1.24). Catalysed by biliverdin reductase: 110447723; biliverdin reductase / flavin reductase: 110448057.
- L-Rhamnonate <=> 2-Dehydro-3-deoxy-L-rhamnonate. L-Rhamnonate <=> 2-Dehydro-3-deoxy-L-rhamnonate + H2O (R03774, EC 4.2.1.90). Catalysed by L-rhamnonate dehydratase: 110459252, 110459260.
- Cysteamine <=> Hypotaurine. Cysteamine + Oxygen <=> Hypotaurine (R02467, EC 1.13.11.19). Catalysed by cysteamine dioxygenase: 110464677.
- Deoxycytidine <=> Deoxyuridine. Deoxycytidine + H2O <=> Deoxyuridine + Ammonia (R02485, EC 3.5.4.5). Catalysed by cytidine deaminase: 110453166, 110464551.
- Deoxyuridine <=> dUMP. ATP + Deoxyuridine <=> ADP + dUMP (R02099, EC 2.7.1.21). Catalysed by thymidine kinase: 110446333, 110456186, 110462767, 110463618, 110463865.
- Deoxyuridine <=> dUMP. dUMP + H2O <=> Deoxyuridine + Orthophosphate (R02102, EC 3.1.3.5, 3.1.3.89). Catalysed by 5'-nucleotidase: 110443222, 110449760, 110455389, 110457559, 110465053; 5'-deoxynucleotidase: 110452158; 5'-nucleotidase: 110450710, 110455109.
- Deoxyuridine <=> Uracil. Deoxyuridine + Orthophosphate <=> Uracil + 2-Deoxy-D-ribose 1-phosphate (R02484, EC 2.4.2.3, 2.4.2.4, 2.4.2.1). Catalysed by uridine phosphorylase: 110463598, 110466506; thymidine phosphorylase: 110454891, 110457575; purine-nucleoside phosphorylase: 110450806.
- Cinnamoyl-CoA <=> trans-Cinnamate. ATP + trans-Cinnamate + CoA <=> AMP + Diphosphate + Cinnamoyl-CoA (R02255, EC 6.2.1.12). Catalysed by 4-coumarate--CoA ligase: 110440281, 110450456, 110450457, 110450458, 110450504, 110451121, 110465708.
- (R)-Lactaldehyde <=> Methylglyoxal. (R)-Lactaldehyde + NAD+ <=> Methylglyoxal + NADH + H+ (R02527, EC 1.1.1.79). Catalysed by glyoxylate/hydroxypyruvate reductase: 110441392, 110452426, 110452427, 110452452, 110458822, 110458929, 110461594.
- (R)-S-Lactoylglutathione <=> Methylglyoxal. (R)-S-Lactoylglutathione <=> Glutathione + Methylglyoxal (R02530, EC 4.4.1.5). Catalysed by lactoylglutathione lyase: 110466361.
- Prostaglandin F2alpha <=> Prostaglandin E2. Prostaglandin F2alpha + NADP+ <=> Prostaglandin E2 + NADPH + H+ (R02581, EC 1.1.1.184, 1.1.1.189). Catalysed by carbonyl reductase 1: 110449544, 110449545, 110449546, 110458931, 110466215, 110466238, 110466244, 110466251.
- Prostaglandin E2 <=> Prostaglandin H2. Prostaglandin H2 <=> Prostaglandin E2 (R02265, EC 5.3.99.3). Catalysed by microsomal prostaglandin-E synthase 2: 110446128; cytosolic prostaglandin-E synthase: 110460100.
- N-Trimethyl-2-aminoethylphosphonate <=> CMP-N-trimethyl-2-aminoethylphosphonate. CTP + N-Trimethyl-2-aminoethylphosphonate <=> Diphosphate + CMP-N-trimethyl-2-aminoethylphosphonate (R02590, EC 2.7.7.15). Catalysed by choline-phosphate cytidylyltransferase: 110440954, 110462515.
- CMP-N-trimethyl-2-aminoethylphosphonate <=> Diacylglyceryl-N-trimethyl-2-aminoethylphosphonate. CMP-N-trimethyl-2-aminoethylphosphonate + 1,2-Diacyl-sn-glycerol <=> CMP + Diacylglyceryl-N-trimethyl-2-aminoethylphosphonate (R04922, EC 2.7.8.2). Catalysed by choline/ethanolamine phosphotransferase: 110453160.
- beta-D-Fructose 2,6-bisphosphate <=> beta-D-Fructose 6-phosphate. beta-D-Fructose 2,6-bisphosphate + H2O <=> beta-D-Fructose 6-phosphate + Orthophosphate (R02731, EC 3.1.3.46). Catalysed by 6-phosphofructo-2-kinase / fructose-2,6-biphosphatase 3: 110454557; fructose-2,6-bisphosphatase: 110447712.
- beta-D-Fructose 6-phosphate <=> alpha-D-Glucose 6-phosphate. alpha-D-Glucose 6-phosphate <=> beta-D-Fructose 6-phosphate (R02740, EC 5.3.1.9). Catalysed by glucose-6-phosphate isomerase: 110448191.
- 2-Deoxy-D-ribose 1-phosphate <=> 2-Deoxy-D-ribose 5-phosphate (R02749, EC 5.4.2.7). Catalysed by phosphoglucomutase / phosphopentomutase: 110459225.
- 2-Deoxy-D-ribose 5-phosphate <=> D-Glyceraldehyde 3-phosphate. 2-Deoxy-D-ribose 5-phosphate <=> D-Glyceraldehyde 3-phosphate + Acetaldehyde (R01066, EC 4.1.2.4). Catalysed by deoxyribose-phosphate aldolase: 110451563.
- 2-Deoxy-D-ribose 5-phosphate <=> Deoxyribose. 2-Deoxy-D-ribose 5-phosphate + ADP <=> Deoxyribose + ATP (R02750, EC 2.7.1.15). Catalysed by ribokinase: 110446830.
- (3R)-3-Hydroxyacyl-[acyl-carrier protein] <=> trans-2,3-Dehydroacyl-[acyl-carrier protein]. (3R)-3-Hydroxyacyl-[acyl-carrier protein] <=> trans-2,3-Dehydroacyl-[acyl-carrier protein] + H2O (R10208, EC 4.2.1.-). Catalysed by 3-hydroxyacyl-thioester dehydratase, animal type: 110467089.
- P1,P4-Bis(5'-xanthosyl) tetraphosphate <=> XTP. P1,P4-Bis(5'-xanthosyl) tetraphosphate + H2O <=> XTP + Xanthosine 5'-phosphate (R02805, EC 3.6.1.17). Catalysed by bis(5'-nucleosidyl)-tetraphosphatase: 110444206, 110455017.
- XTP <=> Xanthosine 5'-phosphate. XTP + H2O <=> Xanthosine 5'-phosphate + Diphosphate (R02720, EC 3.6.1.66). Catalysed by XTP/dITP diphosphohydrolase: 110459730.
- 5-Hydroxyindoleacetaldehyde <=> Serotonin. Serotonin + H2O + Oxygen <=> 5-Hydroxyindoleacetaldehyde + Ammonia + Hydrogen peroxide (R02908, EC 1.4.3.4). Catalysed by monoamine oxidase: 110440594, 110440759, 110441471, 110452665, 110453888, 110454725, 110464211, 110464212.
- Pantetheine <=> Pantetheine 4'-phosphate. ATP + Pantetheine <=> ADP + Pantetheine 4'-phosphate (R02971, EC 2.7.1.33). Catalysed by type II pantothenate kinase: 110457163.
- Pantetheine <=> Pantothenate. Pantetheine + H2O <=> Pantothenate + Cysteamine (R02973, EC 3.5.1.92). Catalysed by pantetheine hydrolase: 110445423, 110452379, 110463544.
- Leukotriene B4 <=> Leukotriene A4. Leukotriene A4 + H2O <=> Leukotriene B4 (R03057, EC 3.3.2.6). Catalysed by leukotriene-A4 hydrolase: 110441465.
- Leukotriene A4 <=> 5(S)-HPETE. 5(S)-HPETE <=> Leukotriene A4 + H2O (R03058, EC 1.13.11.34). Catalysed by arachidonate 5-lipoxygenase: 110457288, 110457778, 110458666, 110458669, 110458670, 110458673, 110458677, 110458678.
- 5(S)-HPETE <=> Arachidonate. Arachidonate + Oxygen <=> 5(S)-HPETE (R01595, EC 1.13.11.34). Catalysed by arachidonate 5-lipoxygenase: 110457288, 110457778, 110458666, 110458669, 110458670, 110458673, 110458677, 110458678.
- 5(S)-HPETE <=> 5(S)-HETE. 2 Glutathione + 5(S)-HPETE <=> Glutathione disulfide + 5(S)-HETE + H2O (R07034, EC 1.11.1.12). Catalysed by phospholipid-hydroperoxide glutathione peroxidase: 110445160.
- 4-Trimethylammoniobutanal <=> 4-Trimethylammoniobutanoate. 4-Trimethylammoniobutanal + NAD+ + H2O <=> 4-Trimethylammoniobutanoate + NADH + H+ (R03283, EC 1.2.1.3, 1.2.1.47). Catalysed by aldehyde dehydrogenase (NAD+): 110442994, 110445647, 110454302, 110458028, 110458317; aldehyde dehydrogenase family 9 member A1: 110463364; aldehyde dehydrogenase family 7 member A1: 110455019.
- 4-Trimethylammoniobutanoate <=> Carnitine. 4-Trimethylammoniobutanoate + 2-Oxoglutarate + Oxygen <=> Carnitine + Succinate + CO2 (R02397, EC 1.14.11.1). Catalysed by gamma-butyrobetaine dioxygenase: 110458262.
- Pseudouridine <=> Pseudouridine 5'-phosphate. ATP + Pseudouridine <=> ADP + Pseudouridine 5'-phosphate (R03315, EC 2.7.1.83). Catalysed by pseudouridylate synthase / pseudouridine kinase: 110466192.
- Protein lysine <=> Procollagen 5-hydroxy-L-lysine. Protein lysine + 2-Oxoglutarate + Oxygen <=> Procollagen 5-hydroxy-L-lysine + Succinate + CO2 (R03376, EC 1.14.11.4). Catalysed by procollagen-lysine,2-oxoglutarate 5-dioxygenase, invertebrate: 110462775.
- Procollagen 5-hydroxy-L-lysine <=> 5-(D-Galactosyloxy)-L-lysine-procollagen. UDP-alpha-D-galactose + Procollagen 5-hydroxy-L-lysine <=> UDP + 5-(D-Galactosyloxy)-L-lysine-procollagen (R03380, EC 2.4.1.50). Catalysed by collagen beta-1,O-galactosyltransferase: 110451334.
- L-Hydroxylysine <=> 5-Phosphooxy-L-lysine. GTP + L-Hydroxylysine <=> GDP + 5-Phosphooxy-L-lysine (R03378, EC 2.7.1.81). Catalysed by hydroxylysine kinase: 110445623, 110447799, 110458325, 110459149.
- N6,N6,N6-Trimethyl-L-lysine <=> (3S)-3-Hydroxy-N6,N6,N6-trimethyl-L-lysine. N6,N6,N6-Trimethyl-L-lysine + 2-Oxoglutarate + Oxygen <=> (3S)-3-Hydroxy-N6,N6,N6-trimethyl-L-lysine + Succinate + CO2 (R03451, EC 1.14.11.8). Catalysed by trimethyllysine dioxygenase: 110446010.
- 1D-myo-Inositol 3,4,5,6-tetrakisphosphate <=> 1D-myo-Inositol 1,3,4,5,6-pentakisphosphate. ATP + 1D-myo-Inositol 3,4,5,6-tetrakisphosphate <=> ADP + 1D-myo-Inositol 1,3,4,5,6-pentakisphosphate (R03479, EC 2.7.1.134). Catalysed by inositol-1,3,4-trisphosphate 5/6-kinase / inositol-tetrakisphosphate 1-kinase: 110440574.
- Phylloquinone <=> Vitamin K1 epoxide. Phylloquinone + Oxidized dithiothreitol + H2O <=> Vitamin K1 epoxide + Dithiothreitol (R03511, EC 1.17.4.4). Catalysed by vitamin-K-epoxide reductase (warfarin-sensitive): 110460140.
- Vitamin K1 epoxide <=> Phylloquinol. Gla protein + Vitamin K1 epoxide + H2O <=> Gla protein precursor + Phylloquinol + CO2 + Oxygen (R05144, EC 4.1.1.90). Catalysed by vitamin K-dependent gamma-carboxylase: 110441576, 110455778, 110455786, 110467012.
- 2-Hydroxyglutarate <=> 2-Oxoglutarate. 2-Hydroxyglutarate + FAD <=> 2-Oxoglutarate + FADH2 (R03534, EC 1.1.99.2). Catalysed by 2-hydroxyglutarate dehydrogenase: 110461468.
- Carbamate <=> Carbamoyl phosphate. ATP + Carbamate <=> ADP + Carbamoyl phosphate (R01395, EC 6.3.5.5). Catalysed by carbamoyl-phosphate synthase / aspartate carbamoyltransferase / dihydroorotase: 110450403.
- L-Selenocysteine <=> L-Alanine + Hydrogen selenide. L-Selenocysteine + Reduced acceptor <=> Hydrogen selenide + L-Alanine + Acceptor (R03599, EC 4.4.1.16). Catalysed by selenocysteine lyase: 110462736.
- Hydrogen selenide <=> Selenophosphoric acid. ATP + Hydrogen selenide + H2O <=> AMP + Selenophosphoric acid + Orthophosphate (R03595, EC 2.7.9.3). Catalysed by selenide, water dikinase: 110452650.
- Selenophosphoric acid <=> L-Selenocysteinyl-tRNA(Sec). O-Phosphoseryl-tRNA(Sec) + Selenophosphoric acid + H2O <=> L-Selenocysteinyl-tRNA(Sec) + 2 Orthophosphate (R08224, EC 2.9.1.2). Catalysed by O-phospho-L-seryl-tRNASec:L-selenocysteinyl-tRNA synthase: 110462366.
- Linoleate <=> Phosphatidylcholine. Phosphatidylcholine + H2O <=> 1-Acyl-sn-glycero-3-phosphocholine + Linoleate (R07064, EC 3.1.1.4). Catalysed by secretory phospholipase A2: 110441292, 110447078, 110450227, 110453547, 110456877, 110457150, 110458383, 110458577, 110467353; phospholipase B1, membrane-associated: 110455531, 110460882; cytosolic phospholipase A2: 110451342, 110452243, 110455901; calcium-independent phospholipase A2: 110446157; HRAS-like suppressor 3: 110448964, 110450514, 110451019, 110464866, 110464887, 110467424, 110467455, 110467458, 110467460.
- Glutaminyl-tRNA <=> L-Glutamine. ATP + L-Glutamine + tRNA(Gln) <=> AMP + Diphosphate + Glutaminyl-tRNA (R03652, EC 6.1.1.18). Catalysed by glutaminyl-tRNA synthetase: 110465159.
- 5,6-Dihydroxyindole <=> Indole-5,6-quinone. 2 5,6-Dihydroxyindole + Oxygen <=> 2 Indole-5,6-quinone + 2 H2O (R04884, EC 1.14.18.1). Catalysed by tyrosinase: 110440429, 110453410.
- 2-Dehydro-3-deoxy-L-fuconate <=> L-Fuconate. L-Fuconate <=> 2-Dehydro-3-deoxy-L-fuconate + H2O (R03688, EC 4.2.1.68). Catalysed by L-fuconate dehydratase: 110456052.
- Aminoacetone <=> Methylglyoxal. Aminoacetone + H2O + Oxygen <=> Methylglyoxal + Ammonia + Hydrogen peroxide (R02529, EC 1.4.3.21, 1.4.3.4). Catalysed by monoamine oxidase: 110440594, 110440759, 110441471, 110452665, 110453888, 110454725, 110464211, 110464212; primary-amine oxidase: 110467306.
- Linoleoyl-CoA <=> gamma-Linolenoyl-CoA. Linoleoyl-CoA + 2 Ferrocytochrome b5 + Oxygen + 2 H+ <=> gamma-Linolenoyl-CoA + 2 Ferricytochrome b5 + 2 H2O (R03814, EC 1.14.19.3). Catalysed by acyl-CoA 6-desaturase (Delta-6 desaturase): 110449385, 110461670.
- Phylloquinone <=> Phylloquinol. Phylloquinone + NADH + H+ <=> Phylloquinol + NAD+ (R03816, EC 1.6.5.2). Catalysed by NAD(P)H dehydrogenase (quinone): 110440602, 110458413.
- Tryparedoxin <=> Tryparedoxin disulfide. 2'-Deoxyribonucleoside diphosphate + Tryparedoxin disulfide + H2O <=> Ribonucleoside diphosphate + Tryparedoxin (R08363, EC 1.17.4.1). Catalysed by ribonucleoside-diphosphate reductase subunit M1: 110452449; ribonucleoside-diphosphate reductase subunit M2: 110454415.
- Protein lysine <=> Protein N6-methyl-L-lysine. Protein lysine + S-Adenosyl-L-methionine <=> Protein N6-methyl-L-lysine + S-Adenosyl-L-homocysteine (R03875, EC 2.1.1.354, 2.1.1.355, 2.1.1.356, 2.1.1.357, 2.1.1.360, 2.1.1.361, 2.1.1.367, 2.1.1.60). Catalysed by [histone H3]-lysine9 N-methyltransferase (ecotropic virus integration site 1 protein): 110452387; [histone H3]-lysine4 N-trimethyltransferase ASH1L: 110465579; [histone H3]-lysine4 N-trimethyltransferase MLL3: 110460322; [histone H3]-lysine4 N-trimethyltransferase MLL5: 110449432; [histone H3]-lysine9 N-trimethyltransferase SUV39H: 110456513; [histone H3]-lysine9 N-trimethyltransferase EHMT: 110467381; [histone H3]-lysine4 N-trimethyltransferase SETD1: 110448131; [histone H3]-lysine36 N-dimethyltransferase NSD2: 110441593; [histone H3]-lysine4/36 N-trimethyltransferase SMYD: 110451076; [histone H3]-lysine79 N-trimethyltransferase: 110440609; [histone H4]-lysine20 N-methyltransferase SETD8: 110442348, 110445834; [histone H3]-lysine27 N-trimethyltransferase EZH2: 110442389; [histone H3]-lysine36 N-dimethyltransferase SETMAR: 110465188; calmodulin-lysine N-methyltransferase: 110445241; [histone H3]-lysine4 N-trimethyltransferase PRDM7/9: 110443194, 110465669.
- Protein N6-methyl-L-lysine <=> Protein N6,N6-dimethyl-L-lysine. S-Adenosyl-L-methionine + Protein N6-methyl-L-lysine <=> S-Adenosyl-L-homocysteine + Protein N6,N6-dimethyl-L-lysine (R04866, EC 2.1.1.354, 2.1.1.355, 2.1.1.356, 2.1.1.357, 2.1.1.360, 2.1.1.362, 2.1.1.60). Catalysed by [histone H3]-lysine4 N-trimethyltransferase ASH1L: 110465579; [histone H3]-lysine4 N-trimethyltransferase MLL3: 110460322; [histone H3]-lysine4 N-trimethyltransferase MLL5: 110449432; [histone H3]-lysine9 N-trimethyltransferase SUV39H: 110456513; [histone H3]-lysine9 N-trimethyltransferase EHMT: 110467381; [histone H3]-lysine4 N-trimethyltransferase SETD1: 110448131; [histone H3]-lysine36 N-dimethyltransferase NSD2: 110441593; [histone H3]-lysine4/36 N-trimethyltransferase SMYD: 110451076; [histone H3]-lysine79 N-trimethyltransferase: 110440609; [histone H4]-N-methyl-L-lysine20 N-methyltransferase: 110457084; [histone H3]-lysine27 N-trimethyltransferase EZH2: 110442389; [histone H3]-lysine36 N-dimethyltransferase SETMAR: 110465188; calmodulin-lysine N-methyltransferase: 110445241; [histone H3]-lysine4 N-trimethyltransferase PRDM7/9: 110443194, 110465669.
- Protein N6,N6-dimethyl-L-lysine <=> Protein N6,N6,N6-trimethyl-L-lysine. S-Adenosyl-L-methionine + Protein N6,N6-dimethyl-L-lysine <=> S-Adenosyl-L-homocysteine + Protein N6,N6,N6-trimethyl-L-lysine (R04867, EC 2.1.1.354, 2.1.1.355, 2.1.1.356, 2.1.1.360, 2.1.1.366, 2.1.1.60). Catalysed by [histone H3]-lysine4 N-trimethyltransferase ASH1L: 110465579; [histone H3]-lysine4 N-trimethyltransferase MLL3: 110460322; [histone H3]-lysine4 N-trimethyltransferase MLL5: 110449432; [histone H3]-lysine9 N-trimethyltransferase SUV39H: 110456513; [histone H3]-lysine9 N-trimethyltransferase EHMT: 110467381; [histone H3]-N6,N6-dimethyl-lysine9 N-methyltransferase: 110459908; [histone H3]-lysine4 N-trimethyltransferase SETD1: 110448131; [histone H3]-lysine36 N-dimethyltransferase NSD2: 110441593; [histone H3]-lysine4/36 N-trimethyltransferase SMYD: 110451076; [histone H3]-lysine79 N-trimethyltransferase: 110440609; [histone H3]-lysine27 N-trimethyltransferase EZH2: 110442389; calmodulin-lysine N-methyltransferase: 110445241; [histone H3]-lysine4 N-trimethyltransferase PRDM7/9: 110443194, 110465669.
- Glutaminyl-tRNA <=> L-Glutamyl-tRNA(Gln). Glutaminyl-tRNA + L-Glutamate + Orthophosphate + ADP <=> L-Glutamyl-tRNA(Gln) + L-Glutamine + ATP + H2O (R03905, EC 6.3.5.7). Catalysed by aspartyl-tRNA(Asn)/glutamyl-tRNA(Gln) amidotransferase subunit A: 110467275; aspartyl-tRNA(Asn)/glutamyl-tRNA(Gln) amidotransferase subunit B: 110445792; aspartyl-tRNA(Asn)/glutamyl-tRNA(Gln) amidotransferase subunit C: 110463782.
- 3-Hydroxyisovaleryl-CoA <=> 3-Methylcrotonyl-CoA. 3-Hydroxyisovaleryl-CoA <=> 3-Methylcrotonyl-CoA + H2O (R04137, EC 4.2.1.17). Catalysed by enoyl-CoA hydratase: 110448572; enoyl-CoA hydratase / 3-hydroxyacyl-CoA dehydrogenase / 3,2-trans-enoyl-CoA isomerase: 110465017.
- 2-Acyl-1-alkyl-sn-glycero-3-phosphate <=> 1-Alkyl-2-acylglycerol. 2-Acyl-1-alkyl-sn-glycero-3-phosphate + H2O <=> 1-Alkyl-2-acylglycerol + Orthophosphate (R04162, EC 3.1.3.4). Catalysed by phospholipid phosphatase: 110450134, 110454946, 110456532, 110459111, 110466109.
- Globoside <=> alpha-D-Galactosyl-(1->4)-beta-D-galactosyl-(1->4)-beta-D-glucosyl-(1<->1)-ceramide. alpha-D-Galactosyl-(1->4)-beta-D-galactosyl-(1->4)-beta-D-glucosyl-(1<->1)-ceramide + N-Acetyl-D-galactosamine <=> Globoside + H2O (R04184, EC 3.2.1.52). Catalysed by hexosaminidase: 110445287, 110445288, 110446327, 110447083, 110447823, 110451484, 110451485, 110457488, 110457498, 110460050, 110460862, 110462277, 110464940.
- (2S,3S)-3-Hydroxy-2-methylbutanoyl-CoA <=> 2-Methylacetoacetyl-CoA. (2S,3S)-3-Hydroxy-2-methylbutanoyl-CoA + NAD+ <=> 2-Methylacetoacetyl-CoA + NADH + H+ (R04203, EC 1.1.1.178, 1.1.1.35). Catalysed by 3-hydroxyacyl-CoA dehydrogenase: 110451237; enoyl-CoA hydratase / 3-hydroxyacyl-CoA dehydrogenase / 3,2-trans-enoyl-CoA isomerase: 110465017; 3-hydroxyacyl-CoA dehydrogenase / 3-hydroxy-2-methylbutyryl-CoA dehydrogenase: 110451007.
- (2S,3S)-3-Hydroxy-2-methylbutanoyl-CoA <=> 2-Methylbut-2-enoyl-CoA. (2S,3S)-3-Hydroxy-2-methylbutanoyl-CoA <=> 2-Methylbut-2-enoyl-CoA + H2O (R04204, EC 4.2.1.17). Catalysed by enoyl-CoA hydratase: 110448572; enoyl-CoA hydratase / 3-hydroxyacyl-CoA dehydrogenase / 3,2-trans-enoyl-CoA isomerase: 110465017.
- 2-Methylbut-2-enoyl-CoA <=> (S)-2-Methylbutanoyl-CoA. (S)-2-Methylbutanoyl-CoA + Acceptor <=> 2-Methylbut-2-enoyl-CoA + Reduced acceptor (R03172, EC 1.3.8.1, 1.3.8.5, 1.3.8.7). Catalysed by butyryl-CoA dehydrogenase: 110462869; acyl-CoA dehydrogenase: 110467447; short-chain 2-methylacyl-CoA dehydrogenase: 110442658.
- 2-Aminoethylphosphonate <=> CMP-2-aminoethylphosphonate. CTP + 2-Aminoethylphosphonate <=> Diphosphate + CMP-2-aminoethylphosphonate (R04247, EC 2.7.7.14). Catalysed by ethanolamine-phosphate cytidylyltransferase: 110451230.
